Genome-scale model of Yarrowia lipolytica W29 (yhong075-sketch/iyali26_gem): Transport, ER membrane to vacuolar membrane
Organism: Yarrowia lipolytica
7 reactions.

1. phosphatidate transport, ER membrane-vacuolar membrane
   phosphatidate [endosomal membrane] <-> phosphatidate [vacuolar membrane]

2. 1-phosphatidyl-1D-myo-inositol transport, ER membrane-vacuolar membrane
   1-phosphatidyl-1D-myo-inositol [endosomal membrane] <-> 1-phosphatidyl-1D-myo-inositol [vacuolar membrane]

3. phosphatidyl-L-serine transport, ER membrane-vacuolar membrane
   phosphatidyl-L-serine [endosomal membrane] <-> phosphatidyl-L-serine [vacuolar membrane]

4. phosphatidylethanolamine transport, vacuolar membrane-ER membrane
   phosphatidylethanolamine [vacuolar membrane] <-> phosphatidylethanolamine [endosomal membrane]

5. 1-phosphatidyl-1D-myo-inositol 3-phosphate transport, vacuolar membrane-ER membrane
   1-phosphatidyl-1D-myo-inositol 3-phosphate [vacuolar membrane] <-> 1-phosphatidyl-1D-myo-inositol 3-phosphate [endosomal membrane]

6. 1-phosphatidyl-1D-myo-inositol 3-phosphate transport, vacuolar membrane-Golgi membrane
   1-phosphatidyl-1D-myo-inositol 3-phosphate [vacuolar membrane] <-> 1-phosphatidyl-1D-myo-inositol 3-phosphate [Golgi membrane]

7. 1-phosphatidyl-1D-myo-inositol 3,5-bisphosphate transport, vacuolar membrane-cell envelope
   1-phosphatidyl-1D-myo-inositol 3,5-bisphosphate [vacuolar membrane] <-> 1-phosphatidyl-1D-myo-inositol 3,5-bisphosphate [endosome]